One subsystem of Generated by homology with MetaCyc database (JunGeng/Microbiota-D3), a genome-scale metabolic model of Bifidobacterium pseudocatenulatum DSM 20438 = JCM 1200 = LMG 10505: 7 reactions and 7 genes.

- 2-phospho-D-glycerate <-> 3-phospho-D-glycerate in the system. 2,3-bisphosphoglycerate-dependent phosphoglycerate mutase (EC 5.4.2.11), encoded by BBPC_RS02055.
- ATP + 3-phospho-D-glycerate <-> ADP + 3-phospho-D-glyceroyl-phosphate in the system. phosphoglycerate kinase;3-phosphoglycerate kinase (EC 2.7.2.3), encoded by BBPC_RS04775 or tpiA.
- D-glyceraldehyde 3-phosphate + NAD+ + phosphate <-> 3-phospho-D-glyceroyl-phosphate + NADH + H+ in the system. glyceraldehyde-3-phosphate dehydrogenase;NAD-dependent glyceraldehyde-3-phosphate dehydrogenase;NAD+-dependent glyceraldehyde-3-phosphate dehydrogenase;glyceraldehyde 3-phosphate dehydrogenase (EC 1.2.1.12), encoded by gap.
- beta-D-fructose 1,6-bisphosphate <-> glycerone phosphate + D-glyceraldehyde 3-phosphate in the system. fructose-bisphosphate aldolase;fructose-1,6-bisphosphate aldolase;D-fructose-1,6-bisphosphate D-glyceraldehyde-3-phosphate-lyase (glycerone-phosphate-forming);fructose bisphosphate aldolase;D-fructose 1,6-bisphosphate aldolase (EC 4.1.2.13), encoded by fbaA.
- D-glyceraldehyde 3-phosphate <-> glycerone phosphate in the system. triose phosphate isomerase;D-glyceraldehyde-3-phosphate aldose-ketose-isomerase;triosephosphate isomerase;triose-phosphate isomerase (EC 5.3.1.1), encoded by BBPC_RS04775 or tpiA.
- 2-phospho-D-glycerate <-> phosphoenolpyruvate + H2O in the system. enolase;phosphoglycerate enolase;phosphopyruvate hydratase (EC 4.2.1.11), encoded by eno.
- ADP + phosphoenolpyruvate + H+ -> ATP + pyruvate in the system. pyruvate kinase (EC 2.7.1.40), encoded by pyk.

Subsystem: glycolysis II (from fructose 6-phosphate)